A KEGG organism pathway
Organism: Pseudomonas aeruginosa PA38182 (Prokaryotes > Bacteria > other Gammaproteobacteria > Pseudomonas)
Genes are placed on KEGG's reference pathway by orthology. The organism may not use every step.
Only part of this genome's gene assignments is listed here.

## Reactions
2-Chloroethanol => Chloroacetaldehyde. 2-Chloroethanol + 2 Ferricytochrome c <=> Chloroacetaldehyde + 2 Ferrocytochrome c + 2 H+ (R05285, EC 1.1.2.8). Catalysed by alcohol dehydrogenase (cytochrome c): exaA (BN889_02154).
Chloroacetaldehyde => Chloroacetic acid. Chloroacetaldehyde + NAD+ + H2O <=> Chloroacetic acid + NADH + H+ (R05286, EC 1.2.1.3). Catalysed by aldehyde dehydrogenase (NAD+): BN889_03191.
Chloroacetic acid => Glycolate. Chloroacetic acid + H2O <=> Glycolate + Hydrochloric acid (R05287, EC 3.8.1.2, 3.8.1.3). Catalysed by 2-haloacid dehalogenase: BN889_00841; haloacetate dehalogenase: BN889_02282.
trans-3-Chloro-2-propene-1-ol => trans-3-Chloroallyl aldehyde. trans-3-Chloro-2-propene-1-ol + NAD+ <=> trans-3-Chloroallyl aldehyde + NADH + H+ (R05233, EC 1.1.1.1). Catalysed by S-(hydroxymethyl)glutathione dehydrogenase / alcohol dehydrogenase: adhC_2 (BN889_04018), adhC-1 (BN889_06862); alcohol dehydrogenase, propanol-preferring: adhA (BN889_06029).
trans-3-Chloroallyl aldehyde => trans-3-Chloroacrylic acid. trans-3-Chloroallyl aldehyde + H2O <=> trans-3-Chloroacrylic acid + 2 H+ (R05237, EC 1.2.1.3). Catalysed by aldehyde dehydrogenase (NAD+): BN889_03191.
cis-3-Chloro-2-propene-1-ol => cis-3-Chloroallyl aldehyde. cis-3-Chloro-2-propene-1-ol + NAD+ <=> cis-3-Chloroallyl aldehyde + NADH + H+ (R05234, EC 1.1.1.1). Catalysed by S-(hydroxymethyl)glutathione dehydrogenase / alcohol dehydrogenase: adhC_2, adhC-1; alcohol dehydrogenase, propanol-preferring: adhA.
cis-3-Chloroallyl aldehyde => cis-3-Chloroacrylic acid. cis-3-Chloroallyl aldehyde + H2O <=> cis-3-Chloroacrylic acid + 2 H+ (R05238, EC 1.2.1.3). Catalysed by aldehyde dehydrogenase (NAD+): BN889_03191.

Name of this pathway: Chloroalkane and chloroalkene degradation - Pseudomonas aeruginosa PA38182
KEGG pathway paeu00625
Class: Metabolism > Xenobiotics biodegradation and metabolism
